Lactobacillus casei A2-362 (Tjmoutinho/Lactobacillus): Amino sugar and nucleotide sugar metabolism
Organism: Lacticaseibacillus casei
14 reactions and 15 genes.
The model file names no subsystems; reactions are grouped by the subsystem or pathway that their identifiers have in BiGG, VMH, KEGG or MetaCyc, so a group may be only a fragment of its pathway.

1. CDP-3,6-dideoxy-D-glucose 2-epimerase, EC 5.1.3.10
   CDPparatose <=> CDPtyvelose  (cytosol)
   Genes: 1051653_._4_._peg_._3468

2. N-Acetyl-D-glucosamine 1-phosphate 1,6-phosphomutase, EC 5.4.2.3
   N-Acetyl-D-glucosamine 6-phosphate <=> N-Acetyl-D-glucosamine1-phosphate  (cytosol)
   Genes: 1051653_._4_._peg_._2171

3. UTP:N-acetyl-alpha-D-glucosamine-1-phosphate uridylyltransferase, EC 2.7.7.23
   UTP + N-Acetyl-D-glucosamine1-phosphate <=> PPi + UDP-N-acetylglucosamine  (cytosol)
   Genes: (1051653_._4_._peg_._925 and 1051653_._4_._peg_._925) or 1051653_._4_._peg_._1598

4. UDP-N-acetyl-D-glucosamine 2-epimerase, EC 3.2.1.183, 5.1.3.14
   H2O + UDP-N-acetylglucosamine => UDP + N-Acetyl-D-mannosamine  (cytosol)
   Genes: 1051653_._4_._peg_._3468

5. UDP-N-acetyl-D-glucosamine 4-epimerase, EC 5.1.3.2, 5.1.3.7
   UDP-N-acetylglucosamine <=> UDP-N-acetyl-D-galactosamine  (cytosol)
   Genes: 1051653_._4_._peg_._1620 or 1051653_._4_._peg_._70

6. UDP-N-acetyl-D-glucosamine 2-epimerase, EC 5.1.3.14
   UDP-N-acetylglucosamine <=> UDP-N-acetyl-D-mannosamine  (cytosol)
   Genes: 1051653_._4_._peg_._3468

7. Phosphoenolpyruvate:UDP-N-acetyl-D-glucosamine 1-carboxyvinyl-transferase, EC 2.5.1.7
   UDP-N-acetylglucosamine + Phosphoenolpyruvate <=> Phosphate + UDP-N-acetylglucosamine enolpyruvate  (cytosol)
   Genes: 1051653_._4_._peg_._912

8. UDP-N-acetylmuramate:NADP+ oxidoreductase, EC 1.1.1.158, 1.3.1.98
   NADP + UDP-MurNAc <=> NADPH + H+ + UDP-N-acetylglucosamine enolpyruvate  (cytosol)
   Genes: 1051653_._4_._peg_._1560

9. N-Acetyl-D-glucosamine-6-phosphate amidohydrolase, EC 3.5.1.25
   H2O + N-Acetyl-D-glucosamine 6-phosphate <=> Acetate + D-Glucosamine phosphate  (cytosol)
   Genes: 1051653_._4_._peg_._2257 or 1051653_._4_._peg_._592

10. D-glucosamine-6-phosphate aminohydrolase (ketol isomerizing), EC 3.5.99.6
   H2O + D-Glucosamine phosphate => NH3 + D-fructose-6-phosphate  (cytosol)
   Genes: 1051653_._4_._peg_._1251

11. D-Glucosamine 1-phosphate 1,6-phosphomutase, EC 5.4.2.10
   D-Glucosamine1-phosphate <=> D-Glucosamine phosphate  (cytosol)
   Genes: 1051653_._4_._peg_._2155 or 1051653_._4_._peg_._3362

12. UDP-glucose 4,6-hydro-lyase (UDP-4-dehydro-6-deoxy-D-glucose-forming), EC 4.2.1.76
   UDP-glucose <=> H2O + UDP-4-oxo-6-deoxy-D-glucose  (cytosol)
   Genes: 1051653_._4_._peg_._806

13. Acetyl-CoA:D-glucosamine-1-phosphate N-acetyltransferase, EC 2.3.1.157
   Acetyl-CoA + D-Glucosamine1-phosphate => CoA + H+ + N-Acetyl-D-glucosamine1-phosphate  (cytosol)
   Genes: 1051653_._4_._peg_._925 and 1051653_._4_._peg_._925

14. ATP:D-galacturonate 1-phosphotransferase, EC 2.7.1.44
   ATP + D-Galacturonate <=> ADP + H+ + D-Galacturonate 1-phosphate  (cytosol)
   Genes: 1051653_._4_._peg_._3102